Fatty acid elongation in an organism or community that the file does not name
Subsystem of AAA044O16_SEED_model (joshamilton/Hamilton_acI_2017), a genome-scale metabolic model of an organism or community that the file does not name. It holds 12 reactions and 4 genes.
The model file names no subsystems; reactions are grouped by the subsystem or pathway that their identifiers have in BiGG, VMH, KEGG or MetaCyc, so a group may be only a fragment of its pathway.

reaction | equation | compartment | EC | gene rule | PMID
(S)-3-Hydroxytetradecanoyl-CoA hydro-lyase | (S)-3-Hydroxytetradecanoyl-CoA ⇌ H2O + (2E)-Tetradecenoyl-CoA | cytosol_0 | 4.2.1.74 | AAA044O16_CDS_2648 or AAA044O16_CDS_622 or AAA044O16_CDS_2007 | -
Lauroyl-CoA:acetyl-CoA C-acyltransferase | Lauroyl-CoA + Acetyl-CoA ⇌ CoA + 3-Oxotetradecanoyl-CoA | cytosol_0 | 2.3.1.16 | AAA044O16_CDS_2625 | -
(S)-Hydroxydecanoyl-CoA hydro-lyase | (S)-Hydroxydecanoyl-CoA ⇌ H2O + (2E)-Decenoyl-CoA | cytosol_0 | 4.2.1.74 | AAA044O16_CDS_2648 or AAA044O16_CDS_622 or AAA044O16_CDS_2007 | -
(S)-3-Hydroxydodecanoyl-CoA hydro-lyase | (S)-3-Hydroxydodecanoyl-CoA ⇌ (2E)-Dodecenoyl-CoA + H2O | cytosol_0 | 4.2.1.74 | AAA044O16_CDS_2648 or AAA044O16_CDS_622 or AAA044O16_CDS_2007 | -
Hexanoyl-CoA:acetyl-CoA C-acyltransferase | Hexanoyl-CoA + Acetyl-CoA ⇌ 3-Oxooctanoyl-CoA + CoA | cytosol_0 | 2.3.1.16 | AAA044O16_CDS_2625 | -
(S)-Hydroxyhexanoyl-CoA hydro-lyase | (S)-Hydroxyhexanoyl-CoA ⇌ H2O + (2E)-Hexenoyl-CoA | cytosol_0 | 4.2.1.74 | AAA044O16_CDS_2648 or AAA044O16_CDS_622 or AAA044O16_CDS_2007 | -
myristoyl-CoA:acetylCoA C-myristoyltransferase | Myristoyl-CoA + Acetyl-CoA ⇌ 3-Oxopalmitoyl-CoA + CoA | cytosol_0 | 2.3.1.16 | AAA044O16_CDS_2625 | -
Acetyl-CoA:acetyl-CoA C-acetyltransferase | Butyryl-CoA + Acetyl-CoA ⇌ CoA + 3-Oxohexanoyl-CoA | cytosol_0 | 2.3.1.16 | AAA044O16_CDS_2625 | -
(S)-3-Hydroxyhexadecanoyl-CoA hydro-lyase | (S)-3-Hydroxyhexadecanoyl-CoA ⇌ (2E)-Hexadecenoyl-CoA + H2O | cytosol_0 | 4.2.1.74 | AAA044O16_CDS_2648 or AAA044O16_CDS_622 or AAA044O16_CDS_2007 | -
Decanoyl-CoA:acetyl-CoA C-acyltransferase | Decanoyl-CoA + Acetyl-CoA ⇌ 3-Oxododecanoyl-CoA + CoA | cytosol_0 | 2.3.1.16 | AAA044O16_CDS_2625 | -
(S)-Hydroxyoctanoyl-CoA hydro-lyase | (S)-Hydroxyoctanoyl-CoA ⇌ H2O + (2E)-Octenoyl-CoA | cytosol_0 | 4.2.1.74 | AAA044O16_CDS_2648 or AAA044O16_CDS_622 or AAA044O16_CDS_2007 | -
Octanoyl-CoA:acetyl-CoA C-acyltransferase | Octanoyl-CoA + Acetyl-CoA ⇌ 3-Oxodecanoyl-CoA + CoA | cytosol_0 | 2.3.1.16 | AAA044O16_CDS_2625 | -